165 (SBRG/bigg_models): Glycolysis/Gluconeogenesis
Organism: an organism or community that the file does not name
22 reactions and 30 genes.

- D-Glycerate 2-phosphate <=> H2O + Phosphoenolpyruvate in the cytosol. Enolase (EC 4.2.1.11), encoded by SSON_2936.
- ADP + Phosphoenolpyruvate + H+ => ATP + Pyruvate in the cytosol. Pyruvate kinase (EC 2.7.1.40), encoded by SSON_1294 or SSON_1480.
- Coenzyme A + Nicotinamide adenine dinucleotide + Pyruvate => Acetyl-CoA + Nicotinamide adenine dinucleotide - reduced + CO2 in the cytosol. Pyruvate dehydrogenase (EC 1.2.1, 1.2.1.51, 1.2.4.1), encoded by SSON_0122 and SSON_0123 and SSON_0124.
- H2O + ATP + Pyruvate => Phosphoenolpyruvate + 2 H+ + Phosphate + AMP in the cytosol. Phosphoenolpyruvate synthase (EC 2.7.9.2), encoded by SSON_1457.
- H2O + D-Glucose 1-phosphate => Phosphate + D-Glucose in the periplasm. Glucose-1-phosphatase (EC 3.1.3.10), encoded by SSON_1012.
- D-Glycerate 2-phosphate <=> 3-Phospho-D-glycerate in the cytosol. Phosphoglycerate mutase (EC 5.4.2.1, 5.4.2.11, 5.4.2.12), encoded by SSON_3793 or SSON_4545 or SSON_0707.
- 3-Phospho-D-glycerate + ATP <=> 3-Phospho-D-glyceroyl phosphate + ADP in the cytosol. Phosphoglycerate kinase (EC 2.7.2.3), encoded by SSON_3078.
- Glyceraldehyde 3-phosphate + Phosphate + Nicotinamide adenine dinucleotide <=> 3-Phospho-D-glyceroyl phosphate + Nicotinamide adenine dinucleotide - reduced + H+ in the cytosol. Glyceraldehyde-3-phosphate dehydrogenase (EC 1.2.1.12, 1.2.1.59), encoded by SSON_1384.
- D-Fructose 6-phosphate <=> Dihydroxyacetone + Glyceraldehyde 3-phosphate in the cytosol. Fructose 6-phosphate aldolase (EC 4.1.2), encoded by SSON_0807 or SSON_4120.
- D-Fructose 1,6-bisphosphate <=> Dihydroxyacetone phosphate + Glyceraldehyde 3-phosphate in the cytosol. Fructose-bisphosphate aldolase (EC 4.1.2.13), encoded by SSON_2145 or SSON_3077.
- Dihydroxyacetone phosphate <=> Glyceraldehyde 3-phosphate in the cytosol. Triose-phosphate isomerase (EC 5.3.1.1), encoded by SSON_4088.
- D-Fructose 1,6-bisphosphate + H2O => D-Fructose 6-phosphate + Phosphate in the cytosol. Fructose-bisphosphatase (EC 3.1.3.11), encoded by SSON_4094 or SSON_4413.
- ATP + D-Fructose 6-phosphate => ADP + D-Fructose 1,6-bisphosphate + H+ in the cytosol. Phosphofructokinase (EC 2.7.1.11), encoded by SSON_4085 or SSON_1434.
- D-Glucose 6-phosphate <=> D-Fructose 6-phosphate in the cytosol. Glucose-6-phosphate isomerase (EC 5.3.1.9), encoded by SSON_4203.
- D-Glucose 6-phosphate + H2O => D-Glucose + Phosphate in the cytosol. Glucose-6-phosphate phosphatase (EC 3.1.3.58, 3.1.3.9), encoded by SSON_0804.
- ATP + D-Glucose => D-Glucose 6-phosphate + ADP + H+ in the cytosol. Hexokinase (D-glucose:ATP) (EC 2.7.1.1, 2.7.1.2), encoded by SSON_2480.
- Glycogen => branching glycogen in the cytosol. 1,4-alpha-glucan branching enzyme (glycogen -> bglycogen) (EC 2.4.1.18), encoded by SSON_3672.
- branching glycogen + Phosphate => D-Glucose 1-phosphate in the cytosol. Glycogen phosphorylase (EC 2.4.1.1), encoded by SSON_3549.
- ATP + D-Glucose 1-phosphate + H+ => Diphosphate + ADPglucose in the cytosol. Glucose-1-phosphate adenylyltransferase (EC 2.7.7.27), encoded by SSON_3670.
- ADPglucose => Glycogen + ADP + H+ in the cytosol. Glycogen synthase (ADPGlc) (EC 2.4.1.21), encoded by SSON_3669.
- Glycogen + Phosphate => D-Glucose 1-phosphate in the cytosol. Glycogen phosphorylase, encoded by SSON_3549.
- branching glycogen => Glycogen in the cytosol. Glycogen debranching enzyme (bglycogen -> glycogen) (EC 2.4.1.18), encoded by SSON_3671.

Genes: SSON_2936, SSON_0807, SSON_4120, SSON_2145, SSON_3077, SSON_4094, SSON_4413, SSON_1012, SSON_0804, SSON_1384, SSON_3672, SSON_3549, SSON_3669, SSON_3671, SSON_3670, SSON_2480, SSON_0122, SSON_0123, SSON_0124, SSON_4085, SSON_1434, SSON_4203, SSON_3078, SSON_3793, SSON_4545, SSON_0707, SSON_1457, SSON_1294, SSON_1480, SSON_4088